One subsystem of ER (cumbof/muODE), a genome-scale metabolic model of an organism or community that the file does not name: 5 reactions and 4 genes.

1. 5-phosphoribosylamine:diphosphate phospho-alpha-D-ribosyltransferase (glutamate-amidating), EC 2.4.2.14
   H2O + L-Glutamine + PRPP → PPi + H+ + L-Glutamate + 5-Phosphoribosylamine  (cytosol)
   Genes: CP001107_1_1335

2. 5-Phospho-D-ribosylamine:glycine ligase (ADP-forming), EC 6.3.4.13
   ATP + Glycine + 5-Phosphoribosylamine → Phosphate + H+ + ADP + GAR  (cytosol)
   Genes: CP001107_1_980

3. 10-Formyltetrahydrofolate:5'-phosphoribosylglycinamide formyltransferase, EC 2.1.2.2
   10-Formyltetrahydrofolate + GAR ⇌ H+ + Tetrahydrofolate + N-Formyl-GAR  (cytosol)
   Genes: CP001107_1_979

4. 5'-Phosphoribosylformylglycinamide:L-glutamine amido-ligase (ADP-forming), EC 6.3.5.3
   H2O + ATP + L-Glutamine + N-Formyl-GAR → Phosphate + H+ + ADP + L-Glutamate + 5'-Phosphoribosylformylglycinamidine  (cytosol)

5. 2-(Formamido)-N1-(5-phosphoribosyl)acetamidine cyclo-ligase (ADP-forming), EC 6.3.3.1
   ATP + 5'-Phosphoribosylformylglycinamidine → Phosphate + H+ + ADP + AIR  (cytosol)
   Genes: CP001107_1_978

Genes: CP001107_1_1335, CP001107_1_980, CP001107_1_978, CP001107_1_979

Subsystem: 5-aminoimidazole ribonucleotide biosynthesis I